AGORA2 Escherichia coli 179100: Glycolysis/gluconeogenesis
Organism: Escherichia coli 179100
38 reactions and 67 genes.

1. 6-phospho-beta-glucosidase (6PHBG), EC 3.2.1.86
   H2O + Salicin 6-phosphate → 2-(Hydroxymethyl)phenol + D-Glucose 6-phosphate  (cytosol)
   Genes: WP_000110316.1 or WP_001307385.1 or WP_001362685.1 or WP_000012618.1 or EC179100_RS05315 or EC179100_RS16265 or EC179100_RS09365
   MetaNetX MNXR68225

2. alpha-D-Glucose 6-phosphate ketol-isomerase (G6PI), EC 5.3.1.9
   D-Glucose 6-phosphate ⇌ beta-D-glucose 6-phosphate  (cytosol)
   Genes: EC179100_RS03665 or WP_000790009.1
   MetaNetX MNXR69084

3. beta-D-Glucose 6-phosphate ketol-isomerase (G6PI3), EC 5.3.1.9
   beta-D-glucose 6-phosphate ⇌ D-Fructose 6-phosphate  (cytosol)
   Genes: EC179100_RS03665 or WP_000790009.1
   MetaNetX MNXR82946

4. Phosphofructokinase (PFK), EC 2.7.1.11
   ATP + D-Fructose 6-phosphate → ADP + D-Fructose 1,6-bisphosphate + H+  (cytosol)
   Genes: 1125652.3.1948_23.peg or 1125652.3.4415_22.peg
   MetaNetX MNXR102507

5. Fructose-Bisphosphate Aldolase (FBA), EC 4.1.2.13
   D-Fructose 1,6-bisphosphate ⇌ Dihydroxyacetone phosphate + Glyceraldehyde 3-phosphate  (cytosol)
   Genes: 1125652.3.2330_4.peg or 1125652.3.3303_5.peg
   Rhea 14732; KEGG R01068; MetaNetX MNXR99459

6. Triose-Phosphate Isomerase (TPI), EC 5.3.1.1
   Dihydroxyacetone phosphate ⇌ Glyceraldehyde 3-phosphate  (cytosol)
   Genes: 1125652.3.4418_45.peg
   KEGG R01015; MetaNetX MNXR104918

7. Glyceraldehyde-3-Phosphate Dehydrogenase (GAPD), EC 1.2.1.12, 1.2.1.59
   Glyceraldehyde 3-phosphate + NAD+ + phosphate ⇌ 3-Phospho-D-glyceroyl phosphate + H+ + NADH  (cytosol)
   Genes: 1125652.3.1615_11.peg
   Rhea 10303; KEGG R01061; MetaNetX MNXR100040

8. Acylphosphatase (ACYP), EC 3.6.1.7
   3-Phospho-D-glyceroyl phosphate + H2O → 3-Phospho-D-glycerate + H+ + phosphate  (cytosol)
   Genes: EC179100_RS18905
   KEGG R01515; MetaNetX MNXR95410

9. Phosphoglycerate Kinase (PGK), EC 2.7.2.3
   3-Phospho-D-glycerate + ATP ⇌ 3-Phospho-D-glyceroyl phosphate + ADP  (cytosol)
   Genes: 1125652.3.3304_30.peg
   Rhea 14804; KEGG R01512; MetaNetX MNXR102538

10. Diphosphoglyceromutase (DPGM), EC 5.4.2.4
   3-Phospho-D-glyceroyl phosphate ⇌ 2,3-bisphosphonato-D-glycerate(5-) + H+  (cytosol)
   Genes: EC179100_RS14025 or EC179100_RS13915
   MetaNetX MNXR97765

11. Phosphoglycerate Mutase (PGM), EC 5.4.2.1, 5.4.2.11, 5.4.2.12
   D-Glycerate 2-phosphate ⇌ 3-Phospho-D-glycerate  (cytosol)
   Genes: 1125652.3.4053_34.peg or 1125652.3.4953_33.peg or 1125652.3.754_33.peg
   Rhea 15904; KEGG R01518; MetaNetX MNXR102547

12. Fructose-Bisphosphatase (FBP), EC 3.1.3.11
   D-Fructose 1,6-bisphosphate + H2O → D-Fructose 6-phosphate + phosphate  (cytosol)
   Genes: 1125652.3.1657_8.peg or 1125652.3.3314_10.peg or 1125652.3.4424_10.peg
   MetaNetX MNXR99465

13. Glucose-6-Phosphate Isomerase (PGI), EC 5.3.1.9
   D-Glucose 6-phosphate ⇌ D-Fructose 6-phosphate  (cytosol)
   Genes: 1125652.3.4521_27.peg
   MetaNetX MNXR102535

14. phosphoglucomutase (PGMT2), EC 5.4.2.2
   beta D-Glucose 1-phosphate ⇌ beta-D-glucose 6-phosphate  (cytosol)
   Genes: (EC179100_RS17260 or WP_000775787.1) or (EC179100_RS17260 or WP_000775787.1)
   MetaNetX MNXR6562

15. Phosphoglucomutase (PGMT), EC 5.4.2.2, 5.4.2.5, 5.4.2.8
   D-Glucose 1-phosphate ⇌ D-Glucose 6-phosphate  (cytosol)
   Genes: (EC179100_RS14005 or EC179100_RS21120) or (WP_000775787.1 or EC179100_RS17260)
   KEGG R08639; MetaNetX MNXR102548

16. Salicin 6 phosphate glucohydrolase (6PHBG2), EC 3.2.1.86
   H2O + Salicin 6-phosphate → 2-(Hydroxymethyl)phenol + beta-D-glucose 6-phosphate  (cytosol)
   Genes: EC179100_RS10240 or (WP_001362685.1 or WP_000012618.1 or EC179100_RS05315 or EC179100_RS16265 or EC179100_RS09365 or WP_001307385.1 or WP_000110316.1) or (WP_001307385.1 or WP_000110316.1 or EC179100_RS09365 or WP_001362685.1 or EC179100_RS16265 or WP_000012618.1 or EC179100_RS05315)
   MetaNetX MNXR54928

17. Arbutin 6-phosphate glucohydrolase (AB6PGH), EC 3.2.1.86
   Arbutin 6-phosphate + H2O → D-Glucose 6-phosphate + Hydroquinone  (cytosol)
   Genes: WP_000110316.1 or WP_001307385.1 or WP_001362685.1 or WP_000012618.1 or EC179100_RS16265 or EC179100_RS05315 or EC179100_RS09365
   MetaNetX MNXR80352

18. Arbutin 6-phosphate glucohydrolase (AB6PGH2), EC 3.2.1.86
   Arbutin 6-phosphate + H2O → beta-D-glucose 6-phosphate + Hydroquinone  (cytosol)
   Genes: EC179100_RS10240 or (EC179100_RS09365 or EC179100_RS05315 or WP_001362685.1 or WP_000012618.1 or EC179100_RS16265 or WP_001307385.1 or WP_000110316.1) or (WP_001362685.1 or WP_000012618.1 or EC179100_RS05315 or EC179100_RS16265 or EC179100_RS09365 or WP_000110316.1 or WP_001307385.1)
   MetaNetX MNXR79708

19. alpha-D-Hexose 1-phosphate 1,6-phosphomutase (AHPPM)
   alpha-D-Hexose 1-phosphate ⇌ alpha-D-Hexose 6-phosphate  (cytosol)
   Genes: WP_000775787.1 or EC179100_RS17260

20. alcohol dehydrogenase (ethanol) (ALCD2x), EC 1.1.1.1, 1.1.1.71
   Ethanol + NAD+ ⇌ Acetaldehyde + H+ + NADH  (cytosol)
   Genes: (EC179100_RS06000 or EC179100_RS17640 or EC179100_RS04575 or EC179100_RS22925 or EC179100_RS16530 or WP_000737352.1 or WP_032305062.1 or EC179100_RS02575) or (EC179100_RS04575 or EC179100_RS22925 or EC179100_RS06000 or EC179100_RS17640 or EC179100_RS16530 or WP_000737352.1 or WP_032305062.1 or EC179100_RS02575)
   Rhea 25293; KEGG R00754; MetaNetX MNXR95725

21. Aldehyde Dehydrogenase (Acetaldehyde, NAD) (ALDD2x), EC 1.2.1.3, 1.2.1.5
   Acetaldehyde + H2O + NAD+ → Acetate + 2 H+ + NADH  (cytosol)
   Genes: WP_000153502.1 or WP_001504241.1 or WP_001075690.1
   Rhea 25297; KEGG R00710; MetaNetX MNXR95749

22. Acetyl Coenzyme A Synthetase (ACS), EC 6.2.1.1
   Acetate + ATP + CoA → Acetyl-CoA + AMP + Diphosphate  (cytosol)
   Rhea 23179; KEGG R00235; MetaNetX MNXR95413

23. pyruvate dehydrogenase (dihydrolipoamide) reversible (PDHbr), EC 2.3.1.12
   S-Acetyldihydrolipoamide + CoA ⇌ Acetyl-CoA + dihydrolipoamide  (cytosol)
   Genes: EC179100_RS23845
   MetaNetX MNXR55828

24. pyruvate dehydrogenase (dihydrolipoamide dehydrogenase) (PDHc), EC 1.8.1.4
   dihydrolipoamide + NAD+ → H+ + lipoamide + NADH  (cytosol)
   Genes: EC179100_RS23840 or EC179100_RS23840 or EC179100_RS23040
   MetaNetX MNXR55548

25. aldehyde dehydrogenase D glyceraldehyde NAD (ALDD8x)
   D-Glyceraldehyde + H2O + NAD+ → D-glycerate + 2 H+ + NADH  (cytosol)
   Genes: WP_000153502.1 or WP_001075690.1 or WP_001504241.1

26. 6-phospho-beta-glucosidase (BGLA1), EC 3.2.1.86
   6-Phospho-beta-D-glucosyl-(1,4)-D-glucose + H2O → D-Glucose 6-phosphate + D-glucose  (cytosol)
   Genes: (WP_000110316.1 or WP_001307385.1 or EC179100_RS09365 or EC179100_RS05315 or WP_001362685.1 or WP_000012618.1 or EC179100_RS16265) or (WP_001307385.1 or WP_000110316.1 or EC179100_RS16265 or WP_001362685.1 or WP_000012618.1 or EC179100_RS05315 or EC179100_RS09365)
   MetaNetX MNXR93692

27. aldose 1-epimerase (glucose), reversible (GALM1r), EC 5.1.3.3
   beta D-glucose ⇌ D-glucose  (cytosol)
   Genes: (WP_001495609.1 or EC179100_RS20740 or WP_001504605.1 or EC179100_RS04560) or EC179100_RS20725
   MetaNetX MNXR93728

28. Hexokinase (D-Glucose:ATP) (HEX1), EC 2.7.1.1, 2.7.1.2
   ATP + D-glucose → ADP + D-Glucose 6-phosphate + H+  (cytosol)
   Genes: EC179100_RS11740 or WP_001487380.1
   Rhea 17828; KEGG R00299; MetaNetX MNXR100612

29. Enolase (ENO), EC 4.2.1.11
   D-Glycerate 2-phosphate ⇌ H2O + Phosphoenolpyruvate  (cytosol)
   Genes: 1125652.3.3140_3.peg
   Rhea 10167; KEGG R00658; MetaNetX MNXR97932

30. Pyruvate Kinase (PYK), EC 2.7.1.40
   ADP + H+ + Phosphoenolpyruvate → ATP + Pyruvate  (cytosol)
   Genes: 1125652.3.1896_36.peg or 1125652.3.2085_36.peg
   Rhea 18160; KEGG R00200; MetaNetX MNXR103371

31. L-Lactate Dehydrogenase (LDH_L), EC 1.1.1.27
   L-lactate + NAD+ ⇌ H+ + NADH + Pyruvate  (cytosol)
   Rhea 23447; KEGG R00703; MetaNetX MNXR101040

32. phosphoenolpyruvate synthase (PPS), EC 2.7.9.2
   ATP + H2O + Pyruvate → AMP + 2 H+ + Phosphoenolpyruvate + phosphate  (cytosol)
   Genes: EC179100_RS15510 or WP_000069375.1
   MetaNetX MNXR4414

33. fructose-1-phosphate kinase (FRUK), EC 2.7.1.56
   ATP + D-Fructose 1-phosphate → ADP + D-Fructose 1,6-bisphosphate + H+  (cytosol)
   Genes: (unknown gene and (WP_000091263.1 or EC179100_RS13355)) or (EC179100_RS20735 or WP_000053415.1)
   MetaNetX MNXR2301

34. Glucose-1-phosphatase, irreversible (G1PPi)
   D-Glucose 1-phosphate + H2O → D-glucose + phosphate  (cytosol)
   Genes: EC179100_RS18745

35. glucose-1-phosphate adenylyltransferase (GLGC), EC 2.7.7.27
   ATP + D-Glucose 1-phosphate + H+ → ADP alpha-D-glucoside(2-) + Diphosphate  (cytosol)
   Genes: (WP_000253975.1 or EC179100_RS06840) and unknown gene
   MetaNetX MNXR33815

36. ATPD-glucose 6-phosphotransferase (HEXb), EC 2.7.1.1
   ATP + beta D-glucose → ADP + beta-D-glucose 6-phosphate + H+  (cytosol)
   Genes: WP_001487380.1 or EC179100_RS11740
   MetaNetX MNXR5673

37. 3-Phospho-D-erythronate hydro-lyase (PEHL)
   3-Phospho-D-erythronate ⇌ H2O + Phosphoenol-4-deoxy-3-tetrulosonate  (cytosol)
   Genes: EC179100_RS12915 or WP_001255609.1

38. Phosphofructokinase (PFK_2), EC 2.7.1.11
   ATP + D-Tagatose 6-phosphate → ADP + H+ + D-Tagatose 1,6-biphosphate  (cytosol)
   Genes: (unknown gene and (EC179100_RS13355 or WP_000091263.1)) or EC179100_RS04165 or (EC179100_RS20735 or WP_000053415.1)
   MetaNetX MNXR4173